Cardiolipin Biosynthesis CL(i-13:0/17:0/21:0/i-21:0) (SMP0224914)

Organism: Homo sapiens
Category: Metabolite Pathway / Metabolic

Description:
Cardiolipin (CL) is an important component of the inner mitochondrial membrane where it constitutes about 20% of the total lipid composition. It is essential for the optimal function of numerous enzymes that are involved in mitochondrial energy metabolism (Wikipedia). Cardiolipin biosynthesis occurs mainly in the mitochondria, but there also exists an alternative synthesis route for CDP-diacylglycerol that takes place in the endoplasmic reticulum. This second route may supplement this pathway. All membrane-localized enzymes are coloured dark green in the image. First, dihydroxyacetone phosphate (or glycerone phosphate) from glycolysis is used by the cytosolic enzyme glycerol-3-phosphate dehydrogenase [NAD(+)] to synthesize sn-glycerol 3-phosphate. Second, the mitochondrial outer membrane enzyme glycerol-3-phosphate acyltransferase esterifies an acyl-group to the sn-1 position of sn-glycerol 3-phosphate to form 1-acyl-sn-glycerol 3-phosphate (lysophosphatidic acid or LPA). Third, the enzyme 1-acyl-sn-glycerol-3-phosphate acyltransferase converts LPA into phosphatidic acid (PA or 1,2-diacyl-sn-glycerol 3-phosphate) by esterifying an acyl-group to the sn-2 position of the glycerol backbone. PA is then transferred to the inner mitochondrial membrane to continue cardiolipin synthesis. Fourth, magnesium-dependent phosphatidate cytidylyltransferase catalyzes the conversion of PA into CDP-diacylglycerol. Fifth, CDP-diacylglycerol--glycerol-3-phosphate 3-phosphatidyltransferase synthesizes phosphatidylglycerophosphate (PGP). Sixth, phosphatidylglycerophosphatase and protein-tyrosine phosphatase dephosphorylates PGP to form phosphatidylglycerol (PG). Last, cardiolipin synthase catalyzes the synthesis of cardiolipin by transferring a phosphatidyl group from a second CDP-diacylglycerol to PG. It requires a divalent metal cation cofactor.

References:
PMID 16678169, PMID 21173190, PMID 22409430, PMID 16460752, PMID 24549054, PMID 7772607, PMID 14702039, PMID 17974005